One subsystem of Methanosarcina_barkeri_str__Fusaro_SEED_model (Waschina/gapseqEval), a genome-scale metabolic model of Methanosarcina barkeri: 3 reactions and 2 genes.
The model file names no subsystems; reactions are grouped by the subsystem or pathway that their identifiers have in BiGG, VMH, KEGG or MetaCyc, so a group may be only a fragment of its pathway.

- H2O + NAD + 1-Hydroxy-2-naphthaldehyde ⇌ NADH + 2 H+ + 1-Hydroxy-2-naphthoate in the cytosol_0. rxn03921 (EC 1.2.1.-), encoded by fig|269797.17.peg.914.
- H2O + 2-Hydroxy-6-oxo-6-(2-carboxyphenyl)-hexa-2,4-dienoate ⇌ H+ + Oxopent-4-enoate + Phthalate in the cytosol_0. rxn07609 (EC 3.7.1.-), encoded by fig|269797.17.peg.749.
- H2O + NAD + o-Formylbenzoic acid ⇌ NADH + 2 H+ + Phthalate in the cytosol_0. 2 formylbenzoate NAD plus oxidoreductase (EC 1.2.1.78), encoded by fig|269797.17.peg.914.

Subsystem: Polycyclic aromatic hydrocarbon degradation